One subsystem of AGORA2 Escherichia coli MP021017 6, a genome-scale metabolic model of Escherichia coli MP021017 6, version 2.01: 19 reactions and 12 genes.

1. 8-amino-7-oxononanoate synthase, EC 2.3.1.47
   L-alanine + H+ + Pimeloyl-CoA ⇌ 8-Amino-7-oxononanoate + CO2 + CoA  (cytosol)

2. adenosylmethionine-8-amino-7-oxononanoate transaminase, EC 2.6.1.62
   8-Amino-7-oxononanoate + S-Adenosyl-L-methionine ⇌ S-Adenosyl-4-methylthio-2-oxobutanoate + 7,8-Diaminononanoate  (cytosol)
   Genes: 1116062.3.857.peg

3. dethiobiotin synthase, EC 6.3.3.3
   ATP + CO2 + 7,8-Diaminononanoate → ADP + Dethiobiotin + 3 H+ + phosphate  (cytosol)
   Genes: 1116062.3.1815.peg or 1116062.3.861.peg

4. Biotin synthase, EC 2.8.1.6
   S-Adenosyl-L-methionine + Dethiobiotin + Sulfur → Biotin + 5-Deoxyadenosine + H+ + L-methionine  (cytosol)
   Genes: 1116062.3.858.peg

5. Biotin-amide amidohydrolase
   Biotin amide + H2O ⇌ Biotin + Ammonium  (cytosol)
   Genes: ECMP0210176_RS22635 or WP_001301272.1

6. Biotin sulfoxide reductase, EC 1.-.-.-
   d-biotin d-sulfoxide + H+ + NADH → Biotin + H2O + NAD+  (cytosol)
   Genes: ECMP0210176_RS20215

7. Biotin sulfoxide reductase, EC 1.-.-.-
   d-biotin d-sulfoxide + H+ + NADPH → Biotin + H2O + NADP+  (cytosol)
   Genes: ECMP0210176_RS20215

8. biotin-carboxyl-carrier-protein:carbon-dioxide ligase (ADP-forming)
   Holocarboxylase (biotin covalent bound to Lys residue of apoC) + ATP + Bicarbonate → ADP + Carboxybiotin-carboxyl-carrier protein + H+ + phosphate  (cytosol)
   Genes: (ECMP0210176_RS18685 and unknown gene and ECMP0210176_RS01550 and ECMP0210176_RS18690) or WP_001408512.1

9. Biotinidase (Biotin), EC 3.5.1.12
   Biocytin + H2O → Biotin + L-lysine  (cytosol)
   Genes: ECMP0210176_RS22635 or WP_001301272.1

10. Malonyl-CoA methyltransferase BioC, EC 2.1.1.197
   S-Adenosyl-L-methionine + Malonyl-CoA → S-Adenosyl-L-homocysteine + Malonyl-CoA methyl ester  (cytosol)

11. Malonyl-CoA condensation catalyzed by FabH
   H+ + Malonyl-[acyl-carrier protein] + Malonyl-CoA methyl ester → 3-ketoglutaryl-ACP methyl ester + CO2 + CoA  (cytosol)

12. 3-ketoacyl-ACP-reductase (FabG)
   3-ketoglutaryl-ACP methyl ester + H+ + NADPH → 3-hydroxyglutaryl-ACP methyl ester + NADP+  (cytosol)

13. 3-hydroxyacyl-ACP-dehydratase (FabZ)
   3-hydroxyglutaryl-ACP methyl ester → Enoylglutaryl-ACP methyl ester + H2O  (cytosol)

14. Enoyl-ACP-reductase (FabI)
   Enoylglutaryl-ACP methyl ester + H+ + NADPH → Glutaryl-ACP methyl ester + NADP+  (cytosol)

15. Glutaryl-ACP condensation catalyzed by FabB or FabF
   Glutaryl-ACP methyl ester + H+ + Malonyl-[acyl-carrier protein] → 3-ketopimeloyl-ACP methyl ester + acyl carrier protein + CO2  (cytosol)

16. 3-ketoacyl-ACP-reductase (FabG)
   3-ketopimeloyl-ACP methyl ester + H+ + NADPH → 3-hydroxypimeloyl-ACP methyl ester + NADP+  (cytosol)

17. 3-hydroxyacyl-ACP-dehydratase (FabZ)
   3-hydroxypimeloyl-ACP methyl ester → Enoylpimeloyl-ACP methyl ester + H2O  (cytosol)

18. Enoyl-ACP-reductase (FabI)
   Enoylpimeloyl-ACP methyl ester + H+ + NADPH → NADP+ + Pimeloyl-ACP methyl ester  (cytosol)

19. Cleavage of ester from pimeloyl-ACP methyl ester (BioH), EC 3.1.1.85
   H2O + Pimeloyl-ACP methyl ester → H+ + methanol + Pimeloyl-ACP  (cytosol)
   Genes: 1116062.3.3884_4.peg

Genes: 1116062.3.857.peg, ECMP0210176_RS22635, WP_001301272.1, ECMP0210176_RS20215, ECMP0210176_RS18685, ECMP0210176_RS01550, ECMP0210176_RS18690, WP_001408512.1, 1116062.3.858.peg, 1116062.3.1815.peg, 1116062.3.861.peg, 1116062.3.3884_4.peg

Subsystem: Biotin metabolism